Pathway: Biosynthesis of secondary metabolites - Photorhabdus thracensis (part 3 of 3)
KEGG pathway ptt01110
Organism: Photorhabdus thracensis (Prokaryotes > Bacteria > Enterobacteria > Photorhabdus)
Projected from a reference pathway through KEGG orthologs, so not all of it need apply to this organism.

Further reactions
  CDP-diacylglycerol <=> Phosphatidylserine. CDP-diacylglycerol + L-Serine <=> CMP + Phosphatidylserine (R01800, EC 2.7.8.8). Catalysed by CDP-diacylglycerol---serine O-phosphatidyltransferase: pssA (VY86_01455); CDP-diacylglycerol---serine O-phosphatidyltransferase: VY86_10475.
  Phosphatidylserine <=> Phosphatidylethanolamine. Phosphatidylserine <=> Phosphatidylethanolamine + CO2 (R02055, EC 4.1.1.65). Catalysed by phosphatidylserine decarboxylase: VY86_06340.
  Phosphatidate <=> CDP-diacylglycerol. CTP + Phosphatidate <=> Diphosphate + CDP-diacylglycerol (R01799, EC 2.7.7.41). Catalysed by phosphatidate cytidylyltransferase: VY86_04400, VY86_07230.
  Phosphatidate <=> 1-Acyl-sn-glycerol 3-phosphate. Phosphatidate + CoA <=> 1-Acyl-sn-glycerol 3-phosphate + Acyl-CoA (R02241, EC 2.3.1.51). Catalysed by 1-acyl-sn-glycerol-3-phosphate acyltransferase: VY86_13710.
  1,2-Diacyl-sn-glycerol <=> Phosphatidate. ATP + 1,2-Diacyl-sn-glycerol <=> ADP + Phosphatidate (R02240, EC 2.7.1.107). Catalysed by diacylglycerol kinase (ATP): VY86_05585.
  ADP <=> ATP. ATP + NDP <=> ADP + Nucleoside triphosphate (R00331, EC 2.7.4.6). Catalysed by nucleoside-diphosphate kinase: VY86_00760.
  L-Glutamate 5-semialdehyde <=> L-Glutamyl 5-phosphate. L-Glutamate 5-semialdehyde + Orthophosphate + NADP+ <=> L-Glutamyl 5-phosphate + NADPH + H+ (R03313, EC 1.2.1.41). Catalysed by glutamate-5-semialdehyde dehydrogenase: VY86_01640.
  N-Acetyl-L-glutamate 5-semialdehyde <=> N-Acetyl-L-glutamate 5-phosphate. N-Acetyl-L-glutamate 5-semialdehyde + Orthophosphate + NADP+ <=> N-Acetyl-L-glutamate 5-phosphate + NADPH + H+ (R03443, EC 1.2.1.38). Catalysed by N-acetyl-gamma-glutamyl-phosphate reductase: VY86_07085.
  S-Adenosylmethioninamine + Putrescine <=> Spermidine. S-Adenosylmethioninamine + Putrescine <=> 5'-Methylthioadenosine + Spermidine (R01920, EC 2.5.1.16). Catalysed by spermidine synthase: VY86_03655.
  sn-Glycerol 3-phosphate <=> Glycerone phosphate. sn-Glycerol 3-phosphate + NAD+ <=> Glycerone phosphate + NADH + H+ (R00842, EC 1.1.1.94). Catalysed by glycerol-3-phosphate dehydrogenase (NAD(P)+): VY86_07715.
  sn-Glycerol 3-phosphate <=> Glycerone phosphate. sn-Glycerol 3-phosphate + NADP+ <=> Glycerone phosphate + NADPH + H+ (R00844, EC 1.1.1.94). Catalysed by glycerol-3-phosphate dehydrogenase (NAD(P)+): VY86_07715.
  sn-Glycerol 3-phosphate <=> Glycerone phosphate. sn-Glycerol 3-phosphate + FAD <=> Glycerone phosphate + FADH2 (R00848, EC 1.1.5.3). Catalysed by glycerol-3-phosphate dehydrogenase: glpD (VY86_08870).
  sn-Glycerol 3-phosphate <=> 1-Acyl-sn-glycerol 3-phosphate. sn-Glycerol 3-phosphate + Acyl-CoA <=> 1-Acyl-sn-glycerol 3-phosphate + CoA (R00851, EC 2.3.1.15). Catalysed by glycerol-3-phosphate O-acyltransferase: VY86_05580.
  sn-Glycerol 3-phosphate <=> 1-Acyl-sn-glycerol 3-phosphate. Acyl phosphate + sn-Glycerol 3-phosphate <=> 1-Acyl-sn-glycerol 3-phosphate + Orthophosphate (R12241, EC 2.3.1.275). Catalysed by acyl phosphate:glycerol-3-phosphate acyltransferase: VY86_13530.
  D-Ribulose 5-phosphate <=> D-Xylulose 5-phosphate (R01529, EC 5.1.3.1). Catalysed by ribulose-phosphate 3-epimerase: VY86_08330.
  2-Polyprenyl-6-methoxyphenol <=> 2-Polyprenyl-6-methoxy-1,4-benzoquinone. 2-Polyprenyl-6-methoxyphenol + Oxygen <=> 2-Polyprenyl-6-methoxy-1,4-benzoquinone + H2O (R08773, EC 1.14.13.-). Catalysed by 2-octaprenyl-6-methoxyphenol hydroxylase: VY86_14510.
  2-Polyprenyl-6-methoxy-1,4-benzoquinone <=> 2-Polyprenyl-3-methyl-6-methoxy-1,4-benzoquinone. 2-Polyprenyl-6-methoxy-1,4-benzoquinone + S-Adenosyl-L-methionine <=> 2-Polyprenyl-3-methyl-6-methoxy-1,4-benzoquinone + S-Adenosyl-L-homocysteine (R08774). Catalysed by demethylmenaquinone methyltransferase / 2-methoxy-6-polyprenyl-1,4-benzoquinol methylase: ubiE.
  2-Polyprenyl-3-methyl-6-methoxy-1,4-benzoquinone <=> 2-Polyprenyl-3-methyl-5-hydroxy-6-methoxy-1,4-benzoquinone. 2-Polyprenyl-3-methyl-6-methoxy-1,4-benzoquinone + Reduced acceptor + Oxygen <=> 2-Polyprenyl-3-methyl-5-hydroxy-6-methoxy-1,4-benzoquinone + Acceptor + H2O (R08775, EC 1.14.13.-). Catalysed by 3-demethoxyubiquinol 3-hydroxylase: ubiF.
  D-Fructose 6-phosphate <=> D-Fructose 1,6-bisphosphate. ATP + D-Fructose 6-phosphate <=> ADP + D-Fructose 1,6-bisphosphate (R00756, EC 2.7.1.11). Catalysed by 6-phosphofructokinase 1: VY86_07225.
  D-Fructose 1,6-bisphosphate <=> Glycerone phosphate + D-Glyceraldehyde 3-phosphate (R01068, EC 4.1.2.13). Catalysed by fructose-bisphosphate aldolase, class II: VY86_02670; fructose-bisphosphate aldolase, class I: VY86_17390.
  D-Glyceraldehyde 3-phosphate <=> Glycerone phosphate (R01015, EC 5.3.1.1). Catalysed by triosephosphate isomerase (TIM): VY86_07215.
  D-Glyceraldehyde 3-phosphate <=> 3-Phospho-D-glyceroyl phosphate. D-Glyceraldehyde 3-phosphate + Orthophosphate + NAD+ <=> 3-Phospho-D-glyceroyl phosphate + NADH + H+ (R01061, EC 1.2.1.12). Catalysed by glyceraldehyde 3-phosphate dehydrogenase (phosphorylating): VY86_18745.
  D-Glyceraldehyde 3-phosphate + D-Fructose 6-phosphate <=> D-Erythrose 4-phosphate + D-Xylulose 5-phosphate. D-Fructose 6-phosphate + D-Glyceraldehyde 3-phosphate <=> D-Erythrose 4-phosphate + D-Xylulose 5-phosphate (R01067, EC 2.2.1.1). Catalysed by transketolase: VY86_02645.
  D-Glyceraldehyde 3-phosphate + Sedoheptulose 7-phosphate <=> D-Xylulose 5-phosphate + D-Ribose 5-phosphate. Sedoheptulose 7-phosphate + D-Glyceraldehyde 3-phosphate <=> D-Ribose 5-phosphate + D-Xylulose 5-phosphate (R01641, EC 2.2.1.1). Catalysed by transketolase: VY86_02645.
  D-Ribose 5-phosphate <=> 5-Phospho-alpha-D-ribose 1-diphosphate. ATP + D-Ribose 5-phosphate <=> AMP + 5-Phospho-alpha-D-ribose 1-diphosphate (R01049, EC 2.7.6.1). Catalysed by ribose-phosphate pyrophosphokinase: VY86_20655.
  D-Ribose 5-phosphate <=> D-Ribulose 5-phosphate (R01056, EC 5.3.1.6). Catalysed by ribose 5-phosphate isomerase A: VY86_14540.
  D-Glyceraldehyde 3-phosphate + Sedoheptulose 7-phosphate <=> D-Erythrose 4-phosphate + D-Fructose 6-phosphate. Sedoheptulose 7-phosphate + D-Glyceraldehyde 3-phosphate <=> D-Erythrose 4-phosphate + D-Fructose 6-phosphate (R08575, EC 2.2.1.2). Catalysed by transaldolase: VY86_05415.
  D-Fructose 6-phosphate <=> D-Fructose 1,6-bisphosphate. D-Fructose 1,6-bisphosphate + H2O <=> D-Fructose 6-phosphate + Orthophosphate (R00762, EC 3.1.3.11). Catalysed by fructose-1,6-bisphosphatase I: VY86_10240.
  2-Oxoadipate <=> Glutaryl-CoA. 2-Oxoadipate + CoA + NAD+ <=> Glutaryl-CoA + CO2 + NADH + H+ (R01933, EC 1.2.1.-). Catalysed by dihydrolipoyl dehydrogenase: VY86_15060; 2-oxoglutarate dehydrogenase E2 component (dihydrolipoamide succinyltransferase): VY86_14425.
  Indole <=> L-Tryptophan. L-Serine + Indole <=> L-Tryptophan + H2O (R00674, EC 4.2.1.20). Catalysed by tryptophan synthase alpha chain: VY86_19055; tryptophan synthase beta chain: VY86_19060.
  S-Adenosyl-L-methionine <=> S-Adenosylmethioninamine. S-Adenosyl-L-methionine + H+ <=> S-Adenosylmethioninamine + CO2 (R00178, EC 4.1.1.50). Catalysed by S-adenosylmethionine decarboxylase: VY86_03650.
  L-Arginine <=> Agmatine. L-Arginine <=> Agmatine + CO2 (R00566, EC 4.1.1.19). Catalysed by arginine decarboxylase: VY86_14780.
  Agmatine <=> Putrescine. Agmatine + H2O <=> Putrescine + Urea (R01157, EC 3.5.3.11). Catalysed by agmatinase: VY86_14785, VY86_19630.
  Propanoyl-CoA <=> (S)-Methylmalonyl-CoA. ATP + Propanoyl-CoA + HCO3- <=> ADP + Orthophosphate + (S)-Methylmalonyl-CoA (R01859, EC 6.4.1.3). Catalysed by acetyl-CoA/propionyl-CoA/long-chain acyl-CoA carboxylase, biotin carboxylase, biotin carboxyl carrier protein: VY86_10790.
  Prephenate <=> 3-(4-Hydroxyphenyl)pyruvate. Prephenate + NAD+ <=> 3-(4-Hydroxyphenyl)pyruvate + CO2 + NADH + H+ (R01728, EC 1.3.1.12). Catalysed by chorismate mutase / prephenate dehydrogenase: tyrA.
  Isocitrate <=> Oxalosuccinate. Isocitrate + NADP+ <=> Oxalosuccinate + NADPH + H+ (R01899, EC 1.1.1.42). Catalysed by isocitrate dehydrogenase: VY86_17315.
  Oxalosuccinate <=> 2-Oxoglutarate. Oxalosuccinate <=> 2-Oxoglutarate + CO2 (R00268, EC 1.1.1.42). Catalysed by isocitrate dehydrogenase: VY86_17315.
  (S)-Malate <=> Fumarate. (S)-Malate <=> Fumarate + H2O (R01082, EC 4.2.1.2). Catalysed by fumarate hydratase, class II: fumC (VY86_19445).
  D-Glucose 1-phosphate <=> alpha-D-Glucose 6-phosphate (R00959, EC 5.4.2.2). Catalysed by phosphoglucomutase: VY86_11415.
  alpha-D-Glucose 6-phosphate <=> beta-D-Glucose 6-phosphate (R02739, EC 5.3.1.9). Catalysed by glucose-6-phosphate isomerase: pgi (VY86_05565).
  beta-D-Glucose 6-phosphate <=> D-Glucono-1,5-lactone 6-phosphate. beta-D-Glucose 6-phosphate + NADP+ <=> D-Glucono-1,5-lactone 6-phosphate + NADPH + H+ (R02736, EC 1.1.1.363, 1.1.1.49). Catalysed by glucose-6-phosphate 1-dehydrogenase: VY86_20345.
  D-Glucono-1,5-lactone 6-phosphate <=> 6-Phospho-D-gluconate. D-Glucono-1,5-lactone 6-phosphate + H2O <=> 6-Phospho-D-gluconate (R02035, EC 3.1.1.31). Catalysed by 6-phosphogluconolactonase: VY86_15150.
  6-Phospho-D-gluconate <=> D-Ribulose 5-phosphate. 6-Phospho-D-gluconate + NADP+ <=> D-Ribulose 5-phosphate + CO2 + NADPH + H+ (R01528, EC 1.1.1.44). Catalysed by 6-phosphogluconate dehydrogenase: VY86_15450.
  6-Phospho-D-gluconate <=> D-Ribulose 5-phosphate. 6-Phospho-D-gluconate + NAD+ <=> D-Ribulose 5-phosphate + CO2 + NADH + H+ (R10221, EC 1.1.1.343). Catalysed by 6-phosphogluconate dehydrogenase: VY86_15450.
  beta-D-Glucose 6-phosphate <=> D-Glucono-1,5-lactone 6-phosphate. beta-D-Glucose 6-phosphate + NAD+ <=> D-Glucono-1,5-lactone 6-phosphate + NADH + H+ (R10907, EC 1.1.1.363). Catalysed by glucose-6-phosphate 1-dehydrogenase: VY86_20345.
  alpha-D-Glucose 6-phosphate <=> beta-D-Fructose 6-phosphate (R02740, EC 5.3.1.9). Catalysed by glucose-6-phosphate isomerase: pgi.
  alpha-D-Glucose 6-phosphate <=> D-Fructose 6-phosphate (R13199, EC 5.3.1.9). Catalysed by glucose-6-phosphate isomerase: pgi.
  D-Glucose 1-phosphate <=> D-Glucose 6-phosphate (R08639, EC 5.4.2.2). Catalysed by phosphoglucomutase: VY86_11415.
  D-Glucose 6-phosphate <=> D-Glucose. ATP + D-Glucose <=> ADP + D-Glucose 6-phosphate (R00299, EC 2.7.1.2). Catalysed by glucokinase: glk (VY86_00570).
  D-Gluconic acid <=> 6-Phospho-D-gluconate. ATP + D-Gluconic acid <=> ADP + 6-Phospho-D-gluconate (R01737, EC 2.7.1.12). Catalysed by gluconokinase: gntK (VY86_11050).
  D-Glucose 6-phosphate <=> D-Fructose 6-phosphate (R00771, EC 5.3.1.9). Catalysed by glucose-6-phosphate isomerase: pgi.
  1D-myo-Inositol 3-phosphate <=> myo-Inositol. 1D-myo-Inositol 3-phosphate + H2O <=> myo-Inositol + Orthophosphate (R01187, EC 3.1.3.25). Catalysed by myo-inositol-1(or 4)-monophosphatase: VY86_00850, VY86_14850.
  myo-Inositol <=> 2,4,6/3,5-Pentahydroxycyclohexanone. myo-Inositol + NAD+ <=> 2,4,6/3,5-Pentahydroxycyclohexanone + NADH + H+ (R01183, EC 1.1.1.18). Catalysed by myo-inositol 2-dehydrogenase / D-chiro-inositol 1-dehydrogenase: VY86_21950.
  Starch <=> D-Glucose 1-phosphate. Starch + Orthophosphate <=> Amylose + D-Glucose 1-phosphate (R02111, EC 2.4.1.1). Catalysed by glycogen phosphorylase: VY86_05775; 4-alpha-glucanotransferase: malQ (VY86_05780); pullulanase: VY86_08455.
  L-Homoserine <=> O-Succinyl-L-homoserine. Succinyl-CoA + L-Homoserine <=> CoA + O-Succinyl-L-homoserine (R01777, EC 2.3.1.46). Catalysed by homoserine O-succinyltransferase/O-acetyltransferase: VY86_05630.
  O-Succinyl-L-homoserine <=> Succinate + L-Cystathionine. O-Succinyl-L-homoserine + L-Cysteine <=> L-Cystathionine + Succinate (R03260, EC 2.5.1.48). Catalysed by cystathionine gamma-synthase: VY86_07135.
  Succinate <=> Succinyl-CoA. ATP + Succinate + CoA <=> ADP + Orthophosphate + Succinyl-CoA (R00405, EC 6.2.1.5). Catalysed by succinyl-CoA synthetase alpha subunit: VY86_14415; succinyl-CoA synthetase beta subunit: sucC (VY86_14420).
  Succinate <=> Fumarate. Quinone + Succinate <=> Hydroquinone + Fumarate (R02164, EC 1.3.5.1). Catalysed by succinate dehydrogenase flavoprotein subunit: sdhA (VY86_14440); succinate dehydrogenase iron-sulfur subunit: sdhB (VY86_14435); succinate dehydrogenase cytochrome b subunit: VY86_14450; succinate dehydrogenase membrane anchor subunit: sdhD (VY86_14445); succinate dehydrogenase flavoprotein subunit: VY86_12865; succinate dehydrogenase iron-sulfur subunit: VY86_12860; succinate dehydrogenase subunit C: VY86_12855; succinate dehydrogenase subunit D: VY86_12850.
  L-Threonine <=> Glycine. L-Threonine <=> Glycine + Acetaldehyde (R00751, EC 4.1.2.48). Catalysed by threonine aldolase: VY86_09070.
  L-Threonine <=> 2-Oxobutanoate. L-Threonine <=> 2-Oxobutanoate + Ammonia (R00996, EC 4.3.1.19). Catalysed by threonine dehydratase: VY86_06695.
  Fe-coproporphyrin III <=> Coproporphyrin III. Fe-coproporphyrin III + 2 H+ <=> Coproporphyrin III + Fe2+ (R11329, EC 4.99.1.9). Catalysed by protoporphyrin/coproporphyrin ferrochelatase: VY86_02935.
  Aminofructose 6-phosphate <=> Iminoerythrose 4-phosphate. Aminofructose 6-phosphate + D-Ribose 5-phosphate <=> Iminoerythrose 4-phosphate + Sedoheptulose 7-phosphate (R06590, EC 2.2.1.1). Catalysed by transketolase: VY86_02645.
  AMP <=> ADP. ATP + AMP <=> 2 ADP (R00127, EC 2.7.4.3). Catalysed by adenylate kinase: adk (VY86_02930).
  IMP <=> 1-(5'-Phosphoribosyl)-5-formamido-4-imidazolecarboxamide. IMP + H2O <=> 1-(5'-Phosphoribosyl)-5-formamido-4-imidazolecarboxamide (R01127, EC 3.5.4.10). Catalysed by phosphoribosylaminoimidazolecarboxamide formyltransferase / IMP cyclohydrolase: purH (VY86_05660).
  IMP <=> Xanthosine 5'-phosphate. IMP + NAD+ + H2O <=> Xanthosine 5'-phosphate + NADH + H+ (R01130, EC 1.1.1.205). Catalysed by IMP dehydrogenase: VY86_17960.
  Xanthosine 5'-phosphate <=> Xanthine. Xanthosine 5'-phosphate + Diphosphate <=> Xanthine + 5-Phospho-alpha-D-ribose 1-diphosphate (R02142, EC 2.4.2.22, 2.4.2.8). Catalysed by hypoxanthine phosphoribosyltransferase: VY86_03690; xanthine phosphoribosyltransferase: VY86_01655.
  Xanthosine 5'-phosphate <=> Xanthosine. Xanthosine 5'-phosphate + H2O <=> Xanthosine + Orthophosphate (R02719, EC 3.1.3.5). Catalysed by 5'/3'-nucleotidase: surE (VY86_03550); 5'-nucleotidase / UDP-sugar diphosphatase: ushA (VY86_03025).
  Xanthosine <=> Xanthine. Xanthosine + Orthophosphate <=> Xanthine + alpha-D-Ribose 1-phosphate (R02297, EC 2.4.2.1). Catalysed by purine-nucleoside phosphorylase: deoD (VY86_05280).
  L-Asparagine <=> L-Aspartate. ATP + L-Aspartate + Ammonia <=> AMP + Diphosphate + L-Asparagine (R00483, EC 6.3.1.1). Catalysed by aspartate--ammonia ligase: VY86_08145.
  L-Asparagine <=> L-Aspartate. L-Asparagine + H2O <=> L-Aspartate + Ammonia (R00485, EC 3.5.1.1). Catalysed by L-asparaginase: ansB (VY86_15760), ansA (VY86_18765).
  Sulfate <=> Adenylyl sulfate. ATP + Sulfate <=> Diphosphate + Adenylyl sulfate (R00529, EC 2.7.7.4). Catalysed by sulfate adenylyltransferase subunit 1: cysN (VY86_03580); sulfate adenylyltransferase subunit 2: VY86_03585.
  N-Acetylornithine <=> L-Ornithine. N-Acetylornithine + H2O <=> Acetate + L-Ornithine (R00669, EC 3.5.1.16). Catalysed by acetylornithine deacetylase: VY86_07090.
  Ethanol <=> Acetaldehyde. Ethanol + NAD+ <=> Acetaldehyde + NADH + H+ (R00754, EC 1.1.1.1). Catalysed by S-(hydroxymethyl)glutathione dehydrogenase / alcohol dehydrogenase: VY86_10820; acetaldehyde dehydrogenase / alcohol dehydrogenase: VY86_18955; alcohol dehydrogenase: VY86_15475.
  5-Phosphoribosylamine <=> 5-Phospho-alpha-D-ribose 1-diphosphate. 5-Phosphoribosylamine + Diphosphate + L-Glutamate <=> L-Glutamine + 5-Phospho-alpha-D-ribose 1-diphosphate + H2O (R01072, EC 2.4.2.14). Catalysed by amidophosphoribosyltransferase: VY86_00370.
  L-Leucine <=> 4-Methyl-2-oxopentanoate. L-Leucine + 2-Oxoglutarate <=> 4-Methyl-2-oxopentanoate + L-Glutamate (R01090, EC 2.6.1.42). Catalysed by branched-chain amino acid aminotransferase: VY86_06705, VY86_16475.
  beta-D-Glucose <=> beta-D-Glucose 6-phosphate. ATP + beta-D-Glucose <=> ADP + beta-D-Glucose 6-phosphate (R01600, EC 2.7.1.2). Catalysed by glucokinase: glk.
  Apo-[acyl-carrier protein] <=> Acyl-carrier protein. CoA + Apo-[acyl-carrier protein] <=> Adenosine 3',5'-bisphosphate + Acyl-carrier protein (R01625, EC 2.7.8.7). Catalysed by holo-[acyl-carrier protein] synthase: acpS (VY86_02025); enterobactin synthetase component D / holo-[acyl-carrier protein] synthase: VY86_12495.
  alpha-D-Glucose <=> alpha-D-Glucose 6-phosphate. ATP + alpha-D-Glucose <=> ADP + alpha-D-Glucose 6-phosphate (R01786, EC 2.7.1.2). Catalysed by glucokinase: glk.
  (S)-3-Hydroxybutanoyl-CoA <=> Acetoacetyl-CoA. (S)-3-Hydroxybutanoyl-CoA + NAD+ <=> Acetoacetyl-CoA + NADH + H+ (R01975, EC 1.1.1.35). Catalysed by 3-hydroxyacyl-CoA dehydrogenase / enoyl-CoA hydratase / 3-hydroxybutyryl-CoA epimerase: fadJ (VY86_00545); 3-hydroxyacyl-CoA dehydrogenase / enoyl-CoA hydratase / 3-hydroxybutyryl-CoA epimerase / enoyl-CoA isomerase: fadB (VY86_10980).
  N-Acetylornithine <=> N-Acetyl-L-glutamate 5-semialdehyde. N-Acetylornithine + 2-Oxoglutarate <=> N-Acetyl-L-glutamate 5-semialdehyde + L-Glutamate (R02283, EC 2.6.1.11). Catalysed by acetylornithine/N-succinyldiaminopimelate aminotransferase: argD (VY86_06125).
  (S)-3-Hydroxybutanoyl-CoA <=> Crotonoyl-CoA. (S)-3-Hydroxybutanoyl-CoA <=> Crotonoyl-CoA + H2O (R03026, EC 4.2.1.17). Catalysed by 3-hydroxyacyl-CoA dehydrogenase / enoyl-CoA hydratase / 3-hydroxybutyryl-CoA epimerase: fadJ; 3-hydroxyacyl-CoA dehydrogenase / enoyl-CoA hydratase / 3-hydroxybutyryl-CoA epimerase / enoyl-CoA isomerase: fadB.
  5-Phosphoribosylamine <=> 5'-Phosphoribosylglycinamide. ATP + 5-Phosphoribosylamine + Glycine <=> ADP + Orthophosphate + 5'-Phosphoribosylglycinamide (R04144, EC 6.3.4.13). Catalysed by phosphoribosylamine---glycine ligase: VY86_04675, VY86_05665.
  5'-Phosphoribosylglycinamide <=> 5'-Phosphoribosyl-N-formylglycinamide. 10-Formyltetrahydrofolate + 5'-Phosphoribosylglycinamide <=> Tetrahydrofolate + 5'-Phosphoribosyl-N-formylglycinamide (R04325, EC 2.1.2.2). Catalysed by phosphoribosylglycinamide formyltransferase 1: purN (VY86_17475).
  5'-Phosphoribosyl-N-formylglycinamide <=> 2-(Formamido)-N1-(5'-phosphoribosyl)acetamidine. ATP + 5'-Phosphoribosyl-N-formylglycinamide + L-Glutamine + H2O <=> ADP + Orthophosphate + 2-(Formamido)-N1-(5'-phosphoribosyl)acetamidine + L-Glutamate (R04463, EC 6.3.5.3). Catalysed by phosphoribosylformylglycinamidine synthase: VY86_14720.
  2-(Formamido)-N1-(5'-phosphoribosyl)acetamidine <=> Aminoimidazole ribotide. ATP + 2-(Formamido)-N1-(5'-phosphoribosyl)acetamidine <=> ADP + Orthophosphate + Aminoimidazole ribotide (R04208, EC 6.3.3.1). Catalysed by phosphoribosylformylglycinamidine cyclo-ligase: VY86_17480.
  Aminoimidazole ribotide <=> 5-Carboxyamino-1-(5-phospho-D-ribosyl)imidazole. ATP + Aminoimidazole ribotide + HCO3- <=> ADP + Orthophosphate + 5-Carboxyamino-1-(5-phospho-D-ribosyl)imidazole (R07404, EC 6.3.4.18). Catalysed by 5-(carboxyamino)imidazole ribonucleotide synthase: VY86_03105.
  5-Carboxyamino-1-(5-phospho-D-ribosyl)imidazole <=> 1-(5-Phospho-D-ribosyl)-5-amino-4-imidazolecarboxylate (R07405, EC 5.4.99.18). Catalysed by 5-(carboxyamino)imidazole ribonucleotide mutase: purE (VY86_03110).
  1-(5-Phospho-D-ribosyl)-5-amino-4-imidazolecarboxylate <=> 1-(5'-Phosphoribosyl)-5-amino-4-(N-succinocarboxamide)-imidazole. ATP + 1-(5-Phospho-D-ribosyl)-5-amino-4-imidazolecarboxylate + L-Aspartate <=> ADP + Orthophosphate + 1-(5'-Phosphoribosyl)-5-amino-4-(N-succinocarboxamide)-imidazole (R04591, EC 6.3.2.6). Catalysed by phosphoribosylaminoimidazole-succinocarboxamide synthase: VY86_17580.
  1-(5'-Phosphoribosyl)-5-amino-4-(N-succinocarboxamide)-imidazole <=> 1-(5'-Phosphoribosyl)-5-amino-4-imidazolecarboxamide. 1-(5'-Phosphoribosyl)-5-amino-4-(N-succinocarboxamide)-imidazole <=> Fumarate + 1-(5'-Phosphoribosyl)-5-amino-4-imidazolecarboxamide (R04559, EC 4.3.2.2). Catalysed by adenylosuccinate lyase: VY86_17290.
  1-(5'-Phosphoribosyl)-5-amino-4-imidazolecarboxamide <=> 1-(5'-Phosphoribosyl)-5-formamido-4-imidazolecarboxamide. 10-Formyltetrahydrofolate + 1-(5'-Phosphoribosyl)-5-amino-4-imidazolecarboxamide <=> Tetrahydrofolate + 1-(5'-Phosphoribosyl)-5-formamido-4-imidazolecarboxamide (R04560, EC 2.1.2.3). Catalysed by phosphoribosylaminoimidazolecarboxamide formyltransferase / IMP cyclohydrolase: purH.
  (2S,3S)-3-Hydroxy-2-methylbutanoyl-CoA <=> 2-Methylacetoacetyl-CoA. (2S,3S)-3-Hydroxy-2-methylbutanoyl-CoA + NAD+ <=> 2-Methylacetoacetyl-CoA + NADH + H+ (R04203, EC 1.1.1.35). Catalysed by 3-hydroxyacyl-CoA dehydrogenase / enoyl-CoA hydratase / 3-hydroxybutyryl-CoA epimerase: fadJ; 3-hydroxyacyl-CoA dehydrogenase / enoyl-CoA hydratase / 3-hydroxybutyryl-CoA epimerase / enoyl-CoA isomerase: fadB.
  (2S,3S)-3-Hydroxy-2-methylbutanoyl-CoA <=> 2-Methylbut-2-enoyl-CoA. (2S,3S)-3-Hydroxy-2-methylbutanoyl-CoA <=> 2-Methylbut-2-enoyl-CoA + H2O (R04204, EC 4.2.1.17). Catalysed by 3-hydroxyacyl-CoA dehydrogenase / enoyl-CoA hydratase / 3-hydroxybutyryl-CoA epimerase: fadJ; 3-hydroxyacyl-CoA dehydrogenase / enoyl-CoA hydratase / 3-hydroxybutyryl-CoA epimerase / enoyl-CoA isomerase: fadB.
  2-Octaprenyl-6-methoxy-1,4-benzoquinone <=> 2-Octaprenyl-3-methyl-6-methoxy-1,4-benzoquinone. 2-Octaprenyl-6-methoxy-1,4-benzoquinone + S-Adenosyl-L-methionine <=> 2-Octaprenyl-3-methyl-6-methoxy-1,4-benzoquinone + S-Adenosyl-L-homocysteine (R04990). Catalysed by demethylmenaquinone methyltransferase / 2-methoxy-6-polyprenyl-1,4-benzoquinol methylase: ubiE.
  2-Octaprenyl-3-methyl-5-hydroxy-6-methoxy-1,4-benzoquinone <=> Ubiquinone-8. 2-Octaprenyl-3-methyl-5-hydroxy-6-methoxy-1,4-benzoquinone + S-Adenosyl-L-methionine <=> Ubiquinone-8 + S-Adenosyl-L-homocysteine (R05614, EC 2.1.1.64). Catalysed by 2-polyprenyl-6-hydroxyphenyl methylase / 3-demethylubiquinone-9 3-methyltransferase: VY86_16425.
  Very-long-chain acyl-CoA <=> Very-long-chain alpha-carboxyacyl-CoA. ATP + Very-long-chain acyl-CoA + HCO3- <=> ADP + Orthophosphate + Very-long-chain alpha-carboxyacyl-CoA (R13256, EC 6.4.1.-). Catalysed by acetyl-CoA/propionyl-CoA/long-chain acyl-CoA carboxylase, biotin carboxylase, biotin carboxyl carrier protein: VY86_10790.
  Links Sinigrin and Sinigrin-6-phosphate. Sinigrin + Protein N(pi)-phospho-L-histidine <=> Sinigrin-6-phosphate + Protein histidine (R13791, EC 2.7.1.-). Catalysed by beta-glucoside PTS system EIICBA component: VY86_04950.
  UDP-glucose <=> D-Glucose 1-phosphate. UTP + D-Glucose 1-phosphate <=> Diphosphate + UDP-glucose (R00289, EC 2.7.7.9). Catalysed by UTP--glucose-1-phosphate uridylyltransferase: VY86_18930.
  (S)-3-Methyl-2-oxopentanoic acid + Enzyme N6-(lipoyl)lysine <=> [Dihydrolipoyllysine-residue (2-methylpropanoyl)transferase] S-(2-methylbutanoyl)dihydrolipoyllysine + CO2 (R04225, EC 1.2.4.4). Catalysed by 2-oxoisovalerate dehydrogenase E1 component: VY86_21735.
  Enzyme N6-(dihydrolipoyl)lysine + NAD+ <=> Enzyme N6-(lipoyl)lysine + NADH + H+ (R07618, EC 1.8.1.4). Catalysed by dihydrolipoyl dehydrogenase: VY86_15060.
  Sinigrin-6-phosphate + H2O <=> Allyl isothiocyanate + Sulfate + D-Glucose 6-phosphate (R13792, EC 3.2.1.86). Catalysed by 6-phospho-beta-glucosidase: VY86_04965.

Other genes on the map
  glpE (VY86_08885): thiosulfate sulfurtransferase [K02439; EC 2.8.1.1]
  VY86_17130: phosphate acyltransferase [K03621; EC 2.3.1.274]
  VY86_17220: Pyoverdine biosynthesis protein [K22874; EC 1.14.20.9, 1.14.20.10]
  VY86_17225: paerucumarin biosynthesis protein PvcA [K22952; EC 4.1.99.24]

Modules complete in this genome
  Valine/isoleucine biosynthesis, pyruvate => valine / 2-oxobutanoate => isoleucine (M00019)
  Cysteine biosynthesis, serine => cysteine (M00021)
  Shikimate pathway, phosphoenolpyruvate + erythrose-4P => chorismate (M00022)
  Tryptophan biosynthesis, chorismate => tryptophan (M00023)
  Phenylalanine biosynthesis, chorismate => phenylpyruvate => phenylalanine (M00024)
  Riboflavin biosynthesis, plants and bacteria, GTP => riboflavin/FMN/FAD (M00125)
  C10-C20 isoprenoid biosynthesis, bacteria (M00364)
  Histidine biosynthesis, PRPP => histidine (M00026)
  Glyoxylate cycle (M00012)
  Ubiquinone biosynthesis, prokaryotes, chorismate (+ polyprenyl-PP) => ubiquinol (M00117)
  Pantothenate biosynthesis, valine/L-aspartate => pantothenate (M00119)
  Threonine biosynthesis, aspartate => homoserine => threonine (M00018)
  Heme biosynthesis, plants and bacteria, glutamate => heme (M00121)
  C5 isoprenoid biosynthesis, non-mevalonate pathway (M00096)
  Carbapenem-3-carboxylate biosynthesis, pyrroline-5-carboxylate + malonyl-CoA => carbapenem-3-carboxylate (M00675)
  Leucine biosynthesis, 2-oxoisovalerate => 2-oxoisocaproate (M00432)
  Siroheme biosynthesis, glutamyl-tRNA => siroheme (M00846)
  Ornithine-ammonia cycle (M00978)
